A KEGG organism pathway
Organism: Mycobacterium tuberculosis variant microti (Prokaryotes > Bacteria > Actinomycetota > Mycobacterium)
Genes are placed on KEGG's reference pathway by orthology. The organism may not use every step.

[Reactions]
* 7-Methyl-3-oxo-6-octenoyl-CoA => 5-Methylhex-4-enoyl-CoA. 7-Methyl-3-oxo-6-octenoyl-CoA + CoA <=> 5-Methylhex-4-enoyl-CoA + Acetyl-CoA (R08091, EC 2.3.1.16). Catalysed by acetyl-CoA acyltransferase: RN08_3077, RN08_3922, RN08_3932.
* (2E)-5-Methylhexa-2,4-dienoyl-CoA => 3-Hydroxy-5-methylhex-4-enoyl-CoA. (2E)-5-Methylhexa-2,4-dienoyl-CoA + H2O <=> 3-Hydroxy-5-methylhex-4-enoyl-CoA (R08093, EC 4.2.1.17). Catalysed by enoyl-CoA hydratase: RN08_1202, RN08_1647, RN08_2751, RN08_3350; 3-hydroxyacyl-CoA dehydrogenase / enoyl-CoA hydratase / 3-hydroxybutyryl-CoA epimerase: RN08_0956.
* 3-Hydroxy-5-methylhex-4-enoyl-CoA => 5-Methyl-3-oxo-4-hexenoyl-CoA. 3-Hydroxy-5-methylhex-4-enoyl-CoA + NAD+ <=> 5-Methyl-3-oxo-4-hexenoyl-CoA + NADH + H+ (R08094, EC 1.1.1.35). Catalysed by 3-hydroxyacyl-CoA dehydrogenase / enoyl-CoA hydratase / 3-hydroxybutyryl-CoA epimerase: RN08_0956.
* 5-Methyl-3-oxo-4-hexenoyl-CoA => 3-Methylcrotonyl-CoA. 5-Methyl-3-oxo-4-hexenoyl-CoA + CoA <=> 3-Methylcrotonyl-CoA + Acetyl-CoA (R08095, EC 2.3.1.16). Catalysed by acetyl-CoA acyltransferase: RN08_3077, RN08_3922, RN08_3932.
* cis-2-Methyl-5-isopropylhexa-2,5-dienoyl-CoA => 3-Hydroxy-2,6-dimethyl-5-methylene-heptanoyl-CoA. cis-2-Methyl-5-isopropylhexa-2,5-dienoyl-CoA + H2O <=> 3-Hydroxy-2,6-dimethyl-5-methylene-heptanoyl-CoA (R06411, EC 4.2.1.17). Catalysed by enoyl-CoA hydratase: RN08_1202, RN08_1647, RN08_2751, RN08_3350; 3-hydroxyacyl-CoA dehydrogenase / enoyl-CoA hydratase / 3-hydroxybutyryl-CoA epimerase: RN08_0956.
* trans-2-Methyl-5-isopropylhexa-2,5-dienoyl-CoA => 3-Hydroxy-2,6-dimethyl-5-methylene-heptanoyl-CoA. trans-2-Methyl-5-isopropylhexa-2,5-dienoyl-CoA + H2O <=> 3-Hydroxy-2,6-dimethyl-5-methylene-heptanoyl-CoA (R06412, EC 4.2.1.17). Catalysed by enoyl-CoA hydratase: RN08_1202, RN08_1647, RN08_2751, RN08_3350; 3-hydroxyacyl-CoA dehydrogenase / enoyl-CoA hydratase / 3-hydroxybutyryl-CoA epimerase: RN08_0956.
* Links (R)-(+)-Citronellal and Citronellate. (R)-(+)-Citronellal + NAD+ + H2O <=> Citronellate + NADH + H+ (R08087, EC 1.2.1.-). Catalysed by citronellol/citronellal dehydrogenase: RN08_3560.
* Links (S)-(-)-Citronellal and Citronellate. (S)-(-)-Citronellal + NAD+ + H2O <=> Citronellate + NADH + H+ (R08096, EC 1.2.1.-). Catalysed by citronellol/citronellal dehydrogenase: RN08_3560.
* Links beta-Citronellol and (R)-(+)-Citronellal. beta-Citronellol + NAD+ <=> (R)-(+)-Citronellal + NADH + H+ (R10125, EC 1.1.1.-). Catalysed by citronellol/citronellal dehydrogenase: RN08_3560.
* Links (-)-Citronellol and (S)-(-)-Citronellal. (-)-Citronellol + NAD+ <=> (S)-(-)-Citronellal + NADH + H+ (R10126, EC 1.1.1.-). Catalysed by citronellol/citronellal dehydrogenase: RN08_3560.

The pathway described above: Pinene, camphor and geraniol degradation - Mycobacterium tuberculosis variant microti
KEGG pathway mmic00907
Class: Metabolism > Metabolism of terpenoids and polyketides
